Path2Models BMID000000141263: Folate biosynthesis
Organism: Yersinia pestis (strain D182038)
27 reactions and 17 genes.
The model assigns no subsystems; reactions are grouped by the KEGG pathway of their KEGG reaction, so a group may be only a fragment of its pathway. Arrows are two-way because the pipeline did not curate directions.

reaction | equation | compartment | EC | gene rule | PMID
dihydrofolate:NAD+ oxidoreductase | H(+) + NADH(2-) + folate <=> dihydrofolate(2-) + NAD(+) | intracellular | 1.5.1.3 | YPD8_0425 | -
5,6,7,8-tetrahydrofolate:NAD+ oxidoreductase | H(+) + NADH(2-) + dihydrofolate(2-) <=> (6S)-5,6,7,8-tetrahydrofolate + NAD(+) | intracellular | 1.5.1.3 | YPD8_0425 | -
5,6,7,8-tetrahydrofolate:NAD+ oxidoreductase | 2 H(+) + 2 NADH(2-) + folate <=> (6S)-5,6,7,8-tetrahydrofolate + 2 NAD(+) | intracellular | 1.5.1.3 | YPD8_0425 | -
5,6,7,8-tetrahydrofolate:NADP+ oxidoreductase | H(+) + dihydrofolate(2-) + NADPH <=> NADP(+) + (6S)-5,6,7,8-tetrahydrofolate | intracellular | 1.5.1.3 | YPD8_0425 | -
dihydrofolate:NADP+ oxidoreductase | H(+) + NADPH + folate <=> dihydrofolate(2-) + NADP(+) | intracellular | 1.5.1.3 | YPD8_0425 | -
7,8-dihydropteroate:L-glutamate ligase (ADP-forming) | H(+) + dihydrofolate(2-) + ADP + phosphate <=> ATP + L-glutamate + 7,8-dihydropteroate | intracellular | 6.3.2.12, 6.3.2.17 | YPD8_2516 | -
2-amino-4-hydroxy-6-hydroxymethyl-7,8-dihydropteridine-diphosphate:4-aminobenzoate 2-amino-4-hydroxydihydropteridine-6-methenyltransferase | 2-Amino-4-hydroxy-6-hydroxymethyl-7,8-dihydropteridine diphosphate + 4-aminobenzoate <=> diphosphate(3-) + 7,8-dihydropteroate | intracellular | 2.5.1.15 | YPD8_3077 | -
2-amino-4-hydroxy-6-hydroxymethyl-7,8-dihydropteridine:4-aminobenzoate 2-amino-4-hydroxydihydropteridine-6-methenyltransferase | H2O + 7,8-dihydropteroate <=> 4-aminobenzoate + 2-amino-6-(hydroxymethyl)-7,8-dihydropteridin-4-ol | intracellular | 2.5.1.15 | YPD8_3077 | -
ATP:2-amino-4-hydroxy-6-hydroxymethyl-7,8-dihydropteridine 6'-pyrophosphotransferase | H(+) + 2-Amino-4-hydroxy-6-hydroxymethyl-7,8-dihydropteridine diphosphate + AMP <=> ATP + 2-amino-6-(hydroxymethyl)-7,8-dihydropteridin-4-ol | intracellular | 2.7.6.3 | YPD8_2983 | -
2-amino-4-hydroxy-6-(D-erythro-1,2,3-trihydroxypropyl)-7,8-dihydropteridine glycolaldehyde-lyase | 7,8-dihydroneopterin <=> glycolaldehyde + 2-amino-6-(hydroxymethyl)-7,8-dihydropteridin-4-ol | intracellular | 4.1.2.25 | YPD8_0562 | -
4-amino-4-deoxychorismate pyruvate-lyase | H(+) + pyruvate + 4-aminobenzoate <=> 4-amino-4-deoxychorismate(1-) | intracellular | 4.1.3.38 | YPD8_2127 | -
chorismate:L-glutamine aminotransferase | chorismate(2-) + L-glutamine zwitterion <=> 4-amino-4-deoxychorismate(1-) + L-glutamate | intracellular | 2.6.1.85 | YPD8_0156 or YPD8_1983 | -
Tetrahydrofolyl-[Glu](n):L-glutamate gamma-ligase (ADP-forming) | Tetrahydrofolyl-[Glu](n) + ATP + L-glutamate <=> Tetrahydrofolyl-[Glu](n) + ADP + phosphate | intracellular | 6.3.2.17 | YPD8_2516 | -
Tetrahydrofolate:L-glutamate gamma-ligase (ADP-forming) | ATP + (6S)-5,6,7,8-tetrahydrofolate + L-glutamate <=> a tetrahydrofolate-glutamate + ADP + phosphate | intracellular | 6.3.2.17 | YPD8_2516 | -
GTP 8,9-lyase (cyclic pyranopterin monophosphate-forming) | H2O + GTP <=> diphosphate(3-) + cyclic pyranopterin monophosphate hydrate | intracellular | 4.1.99.18 | YPD8_1117 or YPD8_1118 | -
R09395 | cyclic pyranopterin monophosphate hydrate + 2 a sulfur acceptor <=> Molybdopterin | intracellular | - | YPD8_1116 | -
5,6,7,8-tetrahydrofolate:NADP+ oxidoreductase | 2 H(+) + 2 NADPH + folate <=> 2 NADP(+) + (6S)-5,6,7,8-tetrahydrofolate | intracellular | 1.5.1.3 | YPD8_0425 | -
7-aminomethyl-7-carbaguanine:NADP+ oxidoreductase | 3 H(+) + 7-cyano-7-deazaguanine + 2 NADPH <=> 7-ammoniomethyl-7-deazaguanine + 2 NADP(+) | intracellular | 1.7.1.13 | YPD8_1201 | -
GTP 8,9-hydrolase | H(+) + H2O + GTP <=> Formamidopyrimidine nucleoside triphosphate | intracellular | 3.5.4.16 | YPD8_1610 | -
formamidopyrimidine nucleoside triphosphate amidohydrolase | H2O + Formamidopyrimidine nucleoside triphosphate <=> 2 H(+) + formate + triaminopyrimidine triphosphate | intracellular | 3.5.4.16 | YPD8_1610 | -
2,5-Diaminopyrimidine nucleoside triphosphate mutase | H(+) + triaminopyrimidine triphosphate <=> 2,5-Diamino-6-(5'-triphosphoryl-3',4'-trihydroxy-2'-oxopentyl)- amino-4-oxopyrimidine | intracellular | 3.5.4.16 | YPD8_1610 | -
2-Amino-4-hydroxy-6-(erythro-1,2,3-trihydroxypropyl) dihydropteridine triphosphate hydrolase | H(+) + H2O + 7,8-dihydroneopterin 3'-triphosphate(4-) <=> 2,5-Diamino-6-(5'-triphosphoryl-3',4'-trihydroxy-2'-oxopentyl)- amino-4-oxopyrimidine | intracellular | 3.5.4.16 | YPD8_1610 | -
7-carboxy-7-carbaguanine:ammonia ligase (ADP-forming) | H(+) + H2O + 7-cyano-7-deazaguanine + ADP + phosphate <=> NH4(+) + ATP + 7-carboxy-7-deazaguanine | intracellular | 6.3.4.20 | YPD8_2751 | -
6-carboxy-5,6,7,8-tetrahydropterin ammonia-lyase | H(+) + 6-carboxy-5,6,7,8-tetrahydropterin <=> NH4(+) + 7-carboxy-7-deazaguanine | intracellular | 4.3.99.3 | YPD8_2956 | -
2-Amino-4-hydroxy-6-(erythro-1,2,3-trihydroxypropyl) dihydropteridine triphosphate phosphohydrolase (alkaline optimum) | 3 H2O + 7,8-dihydroneopterin 3'-triphosphate(4-) <=> 2 H(+) + 3 phosphate + 7,8-dihydroneopterin | intracellular | 3.1.3.1 | YPD8_1404 | -
2-amino-4-hydroxy-6-(erythro-1,2,3-trihydroxypropyl) dihydropteridine triphosphate lyase | H(+) + triphosphate(4-) + 6-pyruvoyl-5,6,7,8-tetrahydropterin <=> H(+) + 7,8-dihydroneopterin 3'-triphosphate(4-) | intracellular | 4.2.3.12 | YPD8_2955 | -
7,8-dihydroneopterin 3'-triphosphate acetaldehyde-lyase (6-carboxy-5,6,7,8-tetrahydropterin and triphosphate-forming) | H(+) + H2O + 7,8-dihydroneopterin 3'-triphosphate(4-) <=> 2 H(+) + 6-carboxy-5,6,7,8-tetrahydropterin + triphosphate(4-) + acetaldehyde | intracellular | 4.1.2.50 | YPD8_2955 | -

Genes: YPD8_0425, YPD8_0156, YPD8_1983, YPD8_2127, YPD8_2516, YPD8_3077, YPD8_2983, YPD8_0562, YPD8_1610, YPD8_1404, YPD8_2955, YPD8_1117, YPD8_1118, YPD8_1116, YPD8_2956, YPD8_2751, YPD8_1201